Path2Models BMID000000142833: Phenylalanine, tyrosine and tryptophan biosynthesis
Organism: Salmonella enterica subsp. enterica serovar Typhi str. Ty21a
25 reactions and 23 genes.
The model assigns no subsystems; reactions are grouped by the KEGG pathway of their KEGG reaction, so a group may be only a fragment of its pathway. Arrows are two-way because the pipeline did not curate directions.

1. Phosphoenolpyruvate:D-erythrose-4-phosphate C-(1-carboxyvinyl)transferase (phosphate hydrolysing, 2-carboxy-2-oxoethyl-forming) (MNXR1486_i), EC 2.5.1.54, 4.1.2.15
   H2O + D-erythrose 4-phosphate(2-) + phosphoenolpyruvate ⇌ 7-phospho-2-dehydro-3-deoxy-D-arabino-heptonate + phosphate  (intracellular)
   Genes: MetaCyc_GH9O_1986_MONOMER or MetaCyc_GH9O_2760_MONOMER or MetaCyc_GH9O_3373_MONOMER
   KEGG R01826

2. 2-Dehydro-3-deoxy-D-arabino-heptonate 7-phosphate phosphate-lyase (cyclyzing) (MNXR1594_i), EC 4.2.3.4, 4.6.1.3
   (-)-3-dehydroquinate + phosphate ⇌ 7-phospho-2-dehydro-3-deoxy-D-arabino-heptonate  (intracellular)
   Genes: MetaCyc_GH9O_4327_MONOMER
   KEGG R03083

3. N-(5-Phospho-D-ribosyl)anthranilate:pyrophosphate phosphoribosyl-transferase (MNXR55047_i), EC 2.4.2.18
   anthranilate + 5-phosphoribosyl diphosphate ⇌ diphosphate(3-) + N-(5-phosphonato-beta-D-ribosyl)anthranilate  (intracellular)
   Genes: MetaCyc_GH9O_1518_MONOMER
   KEGG R01073

4. N-(5-Phospho-beta-D-ribosyl)anthranilate ketol-isomerase (MNXR4422_i), EC 5.3.1.24
   N-(5-phosphonato-beta-D-ribosyl)anthranilate ⇌ 1-(2-carboxylatophenylamino)-1-deoxy-D-ribulose 5-phosphate(3-)  (intracellular)
   Genes: MetaCyc_GH9O_1517_MONOMER
   KEGG R03509

5. 1-(2-Carboxyphenylamino)-1-deoxy-D-ribulose-5-phosphate carboxy-lyase(cyclizing) (MNXR3091_i), EC 4.1.1.48
   H(+) + 1-(2-carboxylatophenylamino)-1-deoxy-D-ribulose 5-phosphate(3-) ⇌ CO(2) + H2O + (1S,2R)-1-C-(indol-3-yl)glycerol 3-phosphate(2-)  (intracellular)
   Genes: MetaCyc_GH9O_1517_MONOMER
   KEGG R03508

6. (1S,2R)-1-C-(indol-3-yl)glycerol 3-phosphate D-glyceraldehyde-3-phosphate-lyase (MNXR5141_i), EC 4.1.2.8, 4.2.1.20
   indole + D-glyceraldehyde 3-phosphate ⇌ (1S,2R)-1-C-(indol-3-yl)glycerol 3-phosphate(2-)  (intracellular)
   Genes: MetaCyc_GH9O_1515_MONOMER or MetaCyc_GH9O_1516_MONOMER
   KEGG R02340

7. L-serine hydro-lyase [adding 1-C-(indol-3-yl)glycerol 3-phosphate; L-tryptophan and glyceraldehyde-3-phosphate-forming] (MNXR5139_i), EC 4.2.1.20
   H2O + D-glyceraldehyde 3-phosphate + L-tryptophan zwitterion ⇌ L-serine + (1S,2R)-1-C-(indol-3-yl)glycerol 3-phosphate(2-)  (intracellular)
   Genes: MetaCyc_GH9O_1516_MONOMER
   KEGG R02722

8. L-serine hydro-lyase (adding indole; L-tryptophan-forming) (MNXR5140_i), EC 4.2.1.122, 4.2.1.20
   H2O + L-tryptophan zwitterion ⇌ indole + L-serine  (intracellular)
   Genes: MetaCyc_GH9O_1516_MONOMER
   KEGG R00674

9. Prephenate:NADP+ oxidoreductase(decarboxylating) (MNXR4403_i), EC 1.3.1.13, 1.3.1.43
   CO(2) + 3-(4-hydroxyphenyl)pyruvate + NADPH ⇌ NADP(+) + prephenate  (intracellular)
   Genes: MetaCyc_GH9O_3372_MONOMER
   KEGG R01730

10. Shikimate:NADP+ 3-oxidoreductase (MNXR55917_i), EC 1.1.1.25, 1.1.1.282
   H(+) + NADPH + 3-Dehydroshikimate ⇌ NADP(+) + shikimate  (intracellular)
   Genes: MetaCyc_GH9O_1971_MONOMER or MetaCyc_GH9O_4233_MONOMER or MetaCyc_GH9O_4790_MONOMER
   KEGG R02413

11. L-quinate:NADP+ 3-oxidoreductase (MNXR8388_i), EC 1.1.1.282
   H(+) + (-)-3-dehydroquinate + NADPH ⇌ (-)-quinate + NADP(+)  (intracellular)
   Genes: MetaCyc_GH9O_1971_MONOMER
   KEGG R06846

12. L-quinate:NAD+ 3-oxidoreductase (MNXR5878_i), EC 1.1.1.24, 1.1.1.282
   H(+) + NADH(2-) + (-)-3-dehydroquinate ⇌ (-)-quinate + NAD(+)  (intracellular)
   KEGG R01872

13. Prephenate:NAD+ oxidoreductase(decarboxylating) (MNXR4402_i), EC 1.3.1.12, 1.3.1.43, 1.3.1.52
   prephenate + NAD(+) ⇌ NADH(2-) + CO(2) + 3-(4-hydroxyphenyl)pyruvate  (intracellular)
   Genes: MetaCyc_GH9O_3372_MONOMER
   KEGG R01728

14. L-tyrosine:2-oxoglutarate aminotransferase (MNXR32524_i), EC 2.6.1.1, 2.6.1.5, 2.6.1.57, 2.6.1.9
   2-oxoglutarate + L-tyrosine zwitterion ⇌ 3-(4-hydroxyphenyl)pyruvate + L-glutamate  (intracellular)
   KEGG R00734

15. L-Phenylalanine:2-oxoglutarate aminotransferase (MNXR32168_i), EC 2.6.1.1, 2.6.1.24, 2.6.1.42, 2.6.1.5, 2.6.1.57, 2.6.1.58, 2.6.1.60, 2.6.1.7, 2.6.1.9
   2-oxoglutarate + L-phenylalanine ⇌ keto-phenylpyruvate + L-glutamate  (intracellular)
   Genes: MetaCyc_GH9O_2512_MONOMER or MetaCyc_GH9O_5222_MONOMER
   KEGG R00694

16. Chorismate pyruvate-lyase (amino-accepting) (MNXR32743_i), EC 4.1.3.27
   H(+) + anthranilate + pyruvate + L-glutamate ⇌ chorismate(2-) + L-glutamine zwitterion  (intracellular)
   Genes: MetaCyc_GH9O_1519_MONOMER or MetaCyc_GH9O_5205_MONOMER
   KEGG R00986

17. Chorismate pyruvatemutase (MNXR1159_i), EC 5.4.99.5
   chorismate(2-) ⇌ prephenate  (intracellular)
   Genes: MetaCyc_GH9O_2086_MONOMER or MetaCyc_GH9O_3370_MONOMER or MetaCyc_GH9O_3372_MONOMER
   KEGG R01715

18. prephenate hydro-lyase (decarboxylating; phenylpyruvate-forming) (MNXR4404_i), EC 1.3.1.12, 4.2.1.51, 4.2.1.91
   H(+) + prephenate ⇌ CO(2) + H2O + keto-phenylpyruvate  (intracellular)
   Genes: MetaCyc_GH9O_3370_MONOMER
   KEGG R01373

19. 5-O-(1-Carboxyvinyl)-3-phosphoshikimate phosphate-lyase (chorismate-forming) (MNXR1160_i), EC 4.2.3.5
   chorismate(2-) + phosphate ⇌ 5-O-(1-carboxylatovinyl)-3-phosphonatoshikimate  (intracellular)
   Genes: MetaCyc_GH9O_584_MONOMER
   KEGG R01714

20. Phosphoenolpyruvate:3-phosphoshikimate 5-O-(1-carboxyvinyl)-transferase (MNXR4464_i), EC 2.5.1.19
   3-phosphoshikimate + phosphoenolpyruvate ⇌ 5-O-(1-carboxylatovinyl)-3-phosphonatoshikimate + phosphate  (intracellular)
   Genes: MetaCyc_GH9O_2535_MONOMER
   KEGG R03460

21. shikimate:NAD+ 3-oxidoreductase (MNXR56274_i), EC 1.1.1.-, 1.1.1.25, 1.1.1.282
   H(+) + NADH(2-) + 3-Dehydroshikimate ⇌ shikimate + NAD(+)  (intracellular)
   KEGG R06847

22. ATP:shikimate 3-phosphotransferase (MNXR4842_i), EC 2.7.1.71
   H(+) + 3-phosphoshikimate + ADP ⇌ ATP + shikimate  (intracellular)
   Genes: MetaCyc_GH9O_3195_MONOMER
   KEGG R02412

23. 3-Dehydroquinate hydro-lyase (MNXR55233_i), EC 4.2.1.10
   H2O + 3-Dehydroshikimate ⇌ (-)-3-dehydroquinate  (intracellular)
   Genes: MetaCyc_GH9O_1972_MONOMER
   KEGG R03084

24. 3-dehydroshikimate hydro-lyase (MNXR55234_i), EC 4.2.1.118
   3-Dehydroshikimate ⇌ H2O + 3,4-dihydroxybenzoate  (intracellular)
   KEGG R01627

25. 2-oxopropanal:D-fructose 1,6-bisphosphate glycerone-phosphotransferase (MNXR20817_i), EC 2.2.1.11
   methylglyoxal + D-fructofuranose 1,6-bisphosphate(4-) ⇌ 1-deoxy-D-threo-hexo-2,5-diulose 6-phosphate + D-glyceraldehyde 3-phosphate  (intracellular)
   Genes: MetaCyc_GH9O_4688_MONOMER
   KEGG R10049